A KEGG organism pathway
Organism: Dietzia cinnamea (Prokaryotes > Bacteria > Actinomycetota > Dietzia)
The steps and any description are KEGG's general ones. This genome's genes are matched to them by orthology.
Only part of this genome's gene assignments is listed here.

Reaction sequence 1
(1) ADP => dADP. dADP + Thioredoxin disulfide + H2O <=> Thioredoxin + ADP (R02017, EC 1.17.4.1). Catalysed by ribonucleoside-diphosphate reductase alpha chain: nrdE (VYL96_05125); ribonucleoside-diphosphate reductase beta chain: nrdF (VYL96_05130).
(2) dADP <=> dATP. ATP + dADP <=> ADP + dATP (R01137, EC 2.7.4.6). Catalysed by nucleoside-diphosphate kinase: ndk (VYL96_05500).
(3) New starting compound: GDP => dGDP. dGDP + Thioredoxin disulfide + H2O <=> GDP + Thioredoxin (R02019, EC 1.17.4.1). Catalysed by ribonucleoside-diphosphate reductase alpha chain: nrdE; ribonucleoside-diphosphate reductase beta chain: nrdF.
(4) dGDP <=> dGTP. ATP + dGDP <=> ADP + dGTP (R01857, EC 2.7.4.6). Catalysed by nucleoside-diphosphate kinase: ndk.
(5) New starting compound: CDP => dCDP. dCDP + Thioredoxin disulfide + H2O <=> Thioredoxin + CDP (R02024, EC 1.17.4.1). Catalysed by ribonucleoside-diphosphate reductase alpha chain: nrdE; ribonucleoside-diphosphate reductase beta chain: nrdF.
(6) dCDP <=> dCTP. ATP + dCDP <=> ADP + dCTP (R02326, EC 2.7.4.6). Catalysed by nucleoside-diphosphate kinase: ndk.
(7) New starting compound: UDP <=> dUDP. dUDP + Thioredoxin disulfide + H2O <=> Thioredoxin + UDP (R02018, EC 1.17.4.1). Catalysed by ribonucleoside-diphosphate reductase alpha chain: nrdE; ribonucleoside-diphosphate reductase beta chain: nrdF.
(8) dUDP <=> dUTP. ATP + dUDP <=> ADP + dUTP (R02331, EC 2.7.4.6). Catalysed by nucleoside-diphosphate kinase: ndk.

Reaction sequence 2 (genes listed for only part of it)
(1) UDP <=> dUDP. Reaction R02018 (nrdE, nrdF), as in step 7 of reaction sequence 1.
(2) dUDP <=> dUTP. Reaction R02331 (ndk), as in step 8 of reaction sequence 1.
(3) dUTP => dUMP. dUTP + H2O <=> dUMP + Diphosphate (R02100, EC 3.6.1.23). Catalysed by dUTP diphosphatase: dut (VYL96_07460).
(4) dUMP => dTMP. 5,10-Methylenetetrahydrofolate + dUMP + NADPH + H+ <=> Tetrahydrofolate + dTMP + NADP+ (R06613, EC 2.1.1.148). Catalysed by thymidylate synthase (FAD): thyX (VYL96_08735).
(5) dTMP => dTDP. Reaction R02094.
(6) dTDP <=> dTTP. ATP + dTDP <=> ADP + dTTP (R02093, EC 2.7.4.6). Catalysed by nucleoside-diphosphate kinase: ndk.

Reaction sequence 3 (genes listed for only part of it)
(1) IMP => N6-(1,2-Dicarboxyethyl)-AMP. Reaction R01135.
(2) N6-(1,2-Dicarboxyethyl)-AMP => AMP. N6-(1,2-Dicarboxyethyl)-AMP <=> Fumarate + AMP (R01083, EC 4.3.2.2). Catalysed by adenylosuccinate lyase: purB (VYL96_03700).
(3) AMP <=> ADP. Reaction R00127 or R00333.
(4) ADP <=> ATP. ATP + NDP <=> ADP + Nucleoside triphosphate (R00331, EC 2.7.4.6). Catalysed by nucleoside-diphosphate kinase: ndk.

Reaction sequence 4 (genes listed for only part of it)
(1) IMP => Xanthosine 5'-phosphate. Reaction R01130.
(2) Xanthosine 5'-phosphate => GMP. ATP + Xanthosine 5'-phosphate + Ammonia <=> AMP + Diphosphate + GMP (R01230, EC 6.3.5.2). Catalysed by GMP synthase (glutamine-hydrolysing): guaA (VYL96_04350). Alternatively: ATP + Xanthosine 5'-phosphate + L-Glutamine + H2O <=> AMP + Diphosphate + GMP + L-Glutamate (R01231, EC 6.3.5.2). Catalysed by GMP synthase (glutamine-hydrolysing): guaA.
(3) GMP <=> GDP. ATP + GMP <=> ADP + GDP (R00332, EC 2.7.4.8). Catalysed by guanylate kinase: gmk (VYL96_08265).
(4) GDP <=> GTP. ATP + GDP <=> ADP + GTP (R00330, EC 2.7.4.6). Catalysed by nucleoside-diphosphate kinase: ndk.

Reaction sequence 5 (genes listed for only part of it)
(1) UMP <=> UDP. ATP + UMP <=> ADP + UDP (R00158, EC 2.7.4.22). Catalysed by uridylate kinase: pyrH (VYL96_08935).
(2) UDP <=> UTP. ATP + UDP <=> ADP + UTP (R00156, EC 2.7.4.6). Catalysed by nucleoside-diphosphate kinase: ndk.
(3) UTP => CTP. Reaction R00571 or R00573.
(4) CTP <=> CDP. ATP + CDP <=> ADP + CTP (R00570, EC 2.7.4.6). Catalysed by nucleoside-diphosphate kinase: ndk.

Further reactions
Adenosine => Inosine. Adenosine + H2O <=> Inosine + Ammonia (R01560, EC 3.5.4.4). Catalysed by adenosine deaminase: add (VYL96_00955); purine-nucleoside/S-methyl-5'-thioadenosine phosphorylase / adenosine deaminase: pgeF (VYL96_06325).
Inosine <=> Hypoxanthine. Inosine + Orthophosphate <=> Hypoxanthine + alpha-D-Ribose 1-phosphate (R01863, EC 2.4.2.1). Catalysed by purine-nucleoside/S-methyl-5'-thioadenosine phosphorylase / adenosine deaminase: pgeF.
Guanosine <=> Guanine. Guanosine + Orthophosphate <=> Guanine + alpha-D-Ribose 1-phosphate (R02147, EC 2.4.2.1). Catalysed by purine-nucleoside/S-methyl-5'-thioadenosine phosphorylase / adenosine deaminase: pgeF.
Hypoxanthine => IMP. IMP + Diphosphate <=> Hypoxanthine + 5-Phospho-alpha-D-ribose 1-diphosphate (R01132, EC 2.4.2.8). Catalysed by hypoxanthine phosphoribosyltransferase: hpt (VYL96_02800).
Guanine => GMP. GMP + Diphosphate <=> Guanine + 5-Phospho-alpha-D-ribose 1-diphosphate (R01229, EC 2.4.2.8). Catalysed by hypoxanthine phosphoribosyltransferase: hpt.
dGMP <=> dGDP. ATP + dGMP <=> ADP + dGDP (R02090, EC 2.7.4.8). Catalysed by guanylate kinase: gmk.
Uracil => UMP. UMP + Diphosphate <=> Uracil + 5-Phospho-alpha-D-ribose 1-diphosphate (R00966, EC 2.4.2.9). Catalysed by uracil phosphoribosyltransferase: upp (VYL96_04630); pyrimidine operon attenuation protein / uracil phosphoribosyltransferase: pyrR (VYL96_08305).
CMP <=> CDP. ATP + CMP <=> ADP + CDP (R00512, EC 2.7.4.25). Catalysed by CMP/dCMP kinase: cmk (VYL96_07090).
dCMP <=> dCDP. ATP + dCMP <=> ADP + dCDP (R01665, EC 2.7.4.25). Catalysed by CMP/dCMP kinase: cmk.
dCTP => dUTP. dCTP + H2O <=> dUTP + Ammonia (R02325, EC 3.5.4.13). Catalysed by dCTP deaminase: dcd (VYL96_14145).
dTTP => dTMP. dTTP + H2O <=> dTMP + Diphosphate (R11323, EC 3.6.1.9). Catalysed by nucleoside triphosphate diphosphatase: VYL96_10735.
Adenosine <=> Adenine. Adenosine + Orthophosphate <=> Adenine + alpha-D-Ribose 1-phosphate (R01561, EC 2.4.2.1). Catalysed by purine-nucleoside/S-methyl-5'-thioadenosine phosphorylase / adenosine deaminase: pgeF.
Xanthine => Xanthosine 5'-phosphate. Xanthosine 5'-phosphate + Diphosphate <=> Xanthine + 5-Phospho-alpha-D-ribose 1-diphosphate (R02142, EC 2.4.2.8). Catalysed by hypoxanthine phosphoribosyltransferase: hpt.
ATP => AMP. ATP + H2O <=> AMP + Diphosphate (R00087, EC 3.6.1.9). Catalysed by nucleoside triphosphate diphosphatase: VYL96_10735.
GTP => GMP. GTP + H2O <=> GMP + Diphosphate (R00426, EC 3.6.1.9). Catalysed by nucleoside triphosphate diphosphatase: VYL96_10735.
UTP => UMP. UTP + H2O <=> UMP + Diphosphate (R00662, EC 3.6.1.9). Catalysed by nucleoside triphosphate diphosphatase: VYL96_10735.
CTP => CMP. CTP + H2O <=> CMP + Diphosphate (R00515, EC 3.6.1.9). Catalysed by nucleoside triphosphate diphosphatase: VYL96_10735.
dIDP <=> dITP. ATP + dIDP <=> ADP + dITP (R03530, EC 2.7.4.6). Catalysed by nucleoside-diphosphate kinase: ndk.
IDP <=> ITP. ATP + IDP <=> ADP + ITP (R00722, EC 2.7.4.6). Catalysed by nucleoside-diphosphate kinase: ndk.
Deoxyadenosine => Deoxyinosine. Deoxyadenosine + H2O <=> Deoxyinosine + Ammonia (R02556, EC 3.5.4.4). Catalysed by adenosine deaminase: add.

Name of this pathway: Nucleotide metabolism - Dietzia cinnamea
KEGG pathway dcd01232
Class: Pathway map

Modules complete in this genome
Adenine ribonucleotide biosynthesis, IMP => ADP,ATP (M00049)
Deoxyribonucleotide biosynthesis, ADP/GDP/CDP/UDP => dATP/dGTP/dCTP/dUTP (M00053)
Pyrimidine deoxyribonucleotide biosynthesis, UDP => dTTP (M00938)
